One subsystem of 1328.24 (emmamglass/Bacterial_Pathogens_GENRE_Database), a genome-scale metabolic model of Streptococcus anginosus: 9 reactions and 5 genes.
The model file names no subsystems; reactions are grouped by the subsystem or pathway that their identifiers have in BiGG, VMH, KEGG or MetaCyc, so a group may be only a fragment of its pathway.
The model names genes by KEGG entries, such as sans:DK43_00750. These are probably homologs, not this organism's own genes.

1. cardiolipin synthase, EC 2.7.8.-
   2 Phosphatidylglycerol ⇌ Cardiolipin + Glycerol  (cytosol)
   Genes: sans:DK43_00750

2. CTP:phosphatidate cytidyltransferase, EC 2.7.7.41
   CTP + 1,2-diacyl-sn-glycerol 3-phosphate ⇌ CDP-diacylglycerol + PPi  (cytosol)
   Genes: sans:DK43_09015

3. CDPdiacylglycerol:sn-glycerol-3-phosphate 3-phosphatidyltransferase, EC 2.7.8.5
   Glycerol-3-phosphate + CDP-diacylglycerol ⇌ Phosphatidylglycerophosphate + CMP + H+  (cytosol)
   Genes: sans:DK43_00210

4. Glycerophosphodiester phosphodiesterase (Glycerophosphoethanolamine), EC 3.1.4.2, 3.1.4.46
   Glycerophosphoethanolamine + H2O → Aminoethanol + H+ + Glycerol-3-phosphate  (cytosol)
   Genes: sans:DK43_09335

5. 1.1.1.8-RXN, EC 1.1.1.94
   NAD + Glycerol-3-phosphate ⇌ NADH + H+ + Glycerone-phosphate  (cytosol)
   Genes: sans:DK43_01395

6. Glycerol-3-Phosphate Dehydrogenase (Nad(P)+)-(Nadp), EC 1.1.1.94
   NADP + Glycerol-3-phosphate ⇌ NADPH + H+ + Glycerone-phosphate  (cytosol)
   Genes: sans:DK43_01395

7. CTP:sn-glycerol-3-phosphate cytidylyltransferase, EC 2.7.7.39
   CTP + Glycerol-3-phosphate ⇌ PPi + CDPglycerol  (cytosol)

8. Sn-Glycero-3-Phosphocholine Glycerophosphohydrolase, EC 3.1.4.2, 3.1.4.46
   Glycerophosphocholine + H2O → Choline + H+ + Glycerol-3-phosphate  (cytosol)
   Genes: sans:DK43_09335

9. 2,3-bis-(O-phytanyl)-sn-glycerol 1-phosphate:acceptor oxidoreductase, EC 1.3.99.34
   (2S)-2,3-bis{[(3R,7R,11R)-3,7,11,15-tetramethylhexadecyl]oxy}propyl phosphate + A ⇌ 2,3-Bis-O-(geranylgeranyl)glycerol 1-phosphate + AH2  (cytosol)

Genes: sans:DK43_00750, sans:DK43_09015, sans:DK43_01395, sans:DK43_09335, sans:DK43_00210

Subsystem: Glycerophospholipid metabolism